Valine, leucine and isoleucine biosynthesis in Aggregatibacter aphrophilus
Subsystem of KBase model GCF_001262035.1, a genome-scale metabolic model of Aggregatibacter aphrophilus. It holds 8 reactions and 7 genes.
The model file names no subsystems; reactions are grouped by the subsystem or pathway that their identifiers have in BiGG, VMH, KEGG or MetaCyc, so a group may be only a fragment of its pathway.

1. acetyl-CoA:3-methyl-2-oxobutanoate C-acetyltransferase (thioester-hydrolysing, carboxymethyl-forming), EC 2.3.3.13, 4.1.3.12
   H2O + Acetyl-CoA + 3-Methyl-2-oxobutanoate → CoA + H+ + 2-Isopropylmalate  (cytosol)
   Genes: ADJ80_RS00505

2. 2-Isopropylmalate hydro-lyase, EC 4.2.1.33
   2-Isopropylmalate ⇌ H2O + 2-Isopropylmaleate  (cytosol)
   Genes: ADJ80_RS00520 or ADJ80_RS00515 or (ADJ80_RS00515 and ADJ80_RS00520)

3. 3-Isopropylmalate hydro-lyase, EC 4.2.1.33
   3-Isopropylmalate ⇌ H2O + 2-Isopropylmaleate  (cytosol)
   Genes: ADJ80_RS00520 or ADJ80_RS00515 or (ADJ80_RS00515 and ADJ80_RS00520)

4. (S)-2-Aceto-2-hydroxybutanoate:NADP+ oxidoreductase (isomerizing), EC 1.1.1.86, 5.4.99.3
   2-Aceto-2-hydroxybutanoate ⇌ (R)-3-Hydroxy-3-methyl-2-oxopentanoate  (cytosol)
   Genes: ADJ80_RS04180

5. (R)-2,3-Dihydroxy-3-methylpentanoate:NADP+ oxidoreductase (isomerizing), EC 1.1.1.86
   NADP + 2,3-Dihydroxy-3-methylvalerate ⇌ NADPH + H+ + (R)-3-Hydroxy-3-methyl-2-oxopentanoate  (cytosol)
   Genes: ADJ80_RS04180

6. 3-Isopropylmalate:NAD+ oxidoreductase, EC 1.1.1.85
   NAD + 3-Isopropylmalate ⇌ NADH + H+ + 2-isopropyl-3-oxosuccinate  (cytosol)
   Genes: ADJ80_RS00510

7. (R)-2,3-Dihydroxy-3-methylpentanoate hydro-lyase, EC 4.2.1.9
   2,3-Dihydroxy-3-methylvalerate → H2O + 3MOP  (cytosol)
   Genes: ADJ80_RS01390 and ADJ80_RS01400

8. (R)-2,3-Dihydroxy-3-methylbutanoate:NADP+ oxidoreductase (isomerizing), EC 1.1.1.86
   NADP + 2,3-Dihydroxy-isovalerate ⇌ NADPH + H+ + 2-Oxo-3-hydroxyisovalerate  (cytosol)
   Genes: ADJ80_RS04180